One subsystem of SRR9221990.asm1 (Gibbons-Lab/2021_microbiome_course_data), a genome-scale metabolic model of an organism or community that the file does not name: 54 reactions and 24 genes.
The model file names no subsystems; reactions are grouped by the subsystem or pathway that their identifiers have in BiGG, VMH, KEGG or MetaCyc, so a group may be only a fragment of its pathway.

1. 2 methylbutanal dehydrogenase acid forming
   2 methylbutyraldehyde + H2O + NAD+ <-> 2 methyl butanoic acid + 2 H+ + NADH  (cytosol)

2. O3-Acetyl-L-serine acetate-lyase (adding hydrogen sulfide)
   O-Acetyl-L-serine + Reduced thioredoxin + Thiosulfate -> Acetate + L-Cysteine + Sulfite + Oxidized thioredoxin + H+  (cytosol)
   Genes: k141_269_10

3. Aspartate transaminase
   2-Oxoglutarate + L-Cysteine -> L-Glutamate + Mercaptopyruvate  (cytosol)
   Genes: k141_256_17

4. Acetyldiaminopimelate transaminase
   2-Oxoglutarate + N6 Acetyl LL 2 6 diaminoheptanedioate + H+ <-> N Acetyl L 2 amino 6 oxopimelate + L-Glutamate  (cytosol)

5. Aminopeptidase
   Ala L glu L + H2O <-> L-Alanine + L-Glutamate  (cytosol)
   Genes: k141_127_55

6. Aminopeptidase
   Ala-Gln + H2O <-> L-Alanine + L-Glutamine  (cytosol)
   Genes: k141_127_55

7. Aminopeptidase
   Ala L asp L + H2O <-> L-Alanine + L-Aspartate  (cytosol)
   Genes: k141_127_55

8. Aminopeptidase
   H2O + H+ + Met L ala L C8H16N2O3S <-> L-Alanine + L-Methionine  (cytosol)
   Genes: k141_127_55

9. Aminopeptidase
   Ala-L-Thr-L + H2O <-> L-Alanine + L-Threonine  (cytosol)
   Genes: k141_127_55

10. Aminopeptidase
   L-alanylglycine + H2O <-> L-Alanine + Glycine  (cytosol)
   Genes: k141_127_55

11. Aminopeptidase
   Ala-Leu + H2O <-> L-Alanine + L-Leucine  (cytosol)
   Genes: k141_127_55

12. Aminopeptidase
   Ala-His + H2O <-> L-Alanine + L-Histidine  (cytosol)
   Genes: k141_127_55

13. Gly-Leu aminopeptidase
   Gly-Leu + H2O <-> Glycine + L-Leucine + H+  (cytosol)
   Genes: k141_127_55

14. Aminopeptidase
   Gly asn L + H2O <-> L-Asparagine + Glycine  (cytosol)
   Genes: k141_127_55

15. Aminopeptidase
   Gly asp L + H2O <-> L-Aspartate + Glycine  (cytosol)
   Genes: k141_127_55

16. Argininosuccinate synthase, reversible
   L-Aspartate + ATP + L-Citrulline -> AMP + N(omega)-(L-Arginino)succinate + Diphosphate + H+  (cytosol)
   Genes: k141_167_5

17. L-Aspartate 2-oxoglutarate aminotransferase
   L-Arogenate + Oxaloacetate <-> L-Aspartate + Prephenate + H+  (cytosol)
   Genes: k141_303_3

18. Aminopeptidase
   Gly-Gln + H2O <-> L-Glutamine + Glycine  (cytosol)
   Genes: k141_127_55

19. Carbamoyl-phosphate synthase (glutamine-hydrolysing)
   2 ATP + L-Glutamine + H2O + Bicarbonate -> 2 ADP + Carbamoyl phosphate + L-Glutamate + 2 H+ + Phosphate  (cytosol)
   Genes: k141_256_34 and k141_256_35

20. Ornithine carbamoyltransferase
   Carbamoyl phosphate + Ornithine <-> L-Citrulline + H+ + Phosphate  (cytosol)
   Genes: k141_157_1

21. Aminopeptidase
   Gly glu L + H2O <-> L-Glutamate + Glycine  (cytosol)
   Genes: k141_127_55

22. Ornithine transacetylase, EC 2.3.1.35
   N2-Acetyl-L-ornithine + L-Glutamate <-> N-Acetyl-L-glutamate + Ornithine  (cytosol)
   Genes: k141_157_4

23. Aminopeptidase
   Gly-Met + H2O <-> Glycine + L-Methionine  (cytosol)
   Genes: k141_127_55

24. Gly-Cys aminopeptidase
   Gly-Cys + H2O <-> L-Cysteine + Glycine + H+  (cytosol)
   Genes: k141_127_55

25. Gly-Phe aminopeptidase
   Gly-Phe + H2O <-> Glycine + L-Phenylalanine + H+  (cytosol)
   Genes: k141_127_55

26. Gly-Try aminopeptidase
   Gly-Tyr + H2O <-> Glycine + L-Tyrosine + H+  (cytosol)
   Genes: k141_127_55

27. Pyridoxal-5-phosphate synthase
   Glyceraldehyde 3-phosphate + L-Glutamine + Alpha-D-Ribose 5-phosphate -> L-Glutamate + 3 H2O + H+ + Phosphate + Pyridoxal 5'-phosphate  (cytosol)
   Genes: k141_127_21 and k141_127_22

28. Pyridoxal-5-phosphate synthase
   Glyceraldehyde 3-phosphate + L-Glutamine + D-Ribulose 5-phosphate -> L-Glutamate + 3 H2O + H+ + Phosphate + Pyridoxal 5'-phosphate  (cytosol)
   Genes: k141_127_21 and k141_127_22

29. Phospho-threonine phosphatase
   H2O + L-Threonine O-3-phosphate <-> Phosphate + L-Threonine  (cytosol)

30. Aminopeptidase
   Gly pro L C7H12N2O3 + H2O -> Glycine + H+ + L-Proline  (cytosol)
   Genes: k141_127_55

31. Aminopeptidase
   H2O + Proline-histidine-glutamine tripeptide -> L-Glutamate + L-Histidine + L-Proline  (cytosol)
   Genes: k141_127_55

32. Aminopeptidase
   H2O + Lysine-glutamine-glycine tripeptide -> L-Glutamate + Glycine + L-Lysine  (cytosol)
   Genes: k141_127_55

33. Aminopeptidase
   Glycine-glycine-glutamine tripeptide + H2O -> L-Glutamine + 2 Glycine  (cytosol)
   Genes: k141_127_55

34. Aminopeptidase
   H2O + Serine-glutamine-glycine tripeptide -> L-Glutamate + Glycine + L-Serine  (cytosol)
   Genes: k141_127_55

35. Cystathionine gamma-lyase
   O-Acetyl-L-serine + L-Homocysteine -> Acetate + L-Cystathionine + H+  (cytosol)
   Genes: k141_19_4

36. 3-deoxy-D-arabino-heptulosonate 7-phosphate synthetase
   D-Erythrose 4-phosphate + H2O + Phosphoenolpyruvate -> 2-Dehydro-3-deoxy-D-arabino-heptonate 7-phosphate + Phosphate  (cytosol)
   Genes: k141_167_36

37. 3-dehydroquinate synthase
   2-Dehydro-3-deoxy-D-arabino-heptonate 7-phosphate -> 3-Dehydroquinate + Phosphate  (cytosol)
   Genes: k141_167_37

38. Homoserine kinase
   ATP + L-Homoserine -> ADP + O-Phospho-L-homoserine + H+  (cytosol)
   Genes: k141_254_63

39. LL-diaminopimelate aminotransferase, EC 2.6.1.83
   LL-2,6-Diaminoheptanedioate + 2-Oxoglutarate -> L-Glutamate + H2O + H+ + 2,3,4,5-Tetrahydrodipicolinate  (cytosol)
   Genes: k141_286_22

40. L-Histidinol NAD oxidoreductase
   L-Histidinol + NAD+ -> H+ + L-Histidinal + NADH  (cytosol)
   Genes: k141_303_10

41. L-Histidinal NAD oxidoreductase
   H2O + L-Histidinal + NAD+ -> 2 H+ + L-Histidine + NADH  (cytosol)
   Genes: k141_303_10

42. 5-methyltetrahydropteroyltriglutamate methyltransferase
   S-Adenosyl-L-homocysteine + H+ + 5 Methyltetrahydropteroyltri L glutamate C25H36N8O12 <-> S-Adenosyl-L-methionine + Tetrahydropteroyltri L glutamate C24H34N8O12  (cytosol)
   Genes: k141_177_46

43. Phosphoribosyl-ATP pyrophosphatase
   H2O + 1-(5-Phosphoribosyl)-ATP -> Diphosphate + 1-(5-Phosphoribosyl)-AMP + H+  (cytosol)
   Genes: k141_303_5

44. 2 oxobutanoyl coa phosphotransacetylation
   2-Methylbutanoyl-CoA + Phosphate -> 2 methylbutanoyl p + CoA  (cytosol)
   Genes: k141_303_18

45. 2 methylbutanoyl p acyl kinase
   2 methylbutanoyl p + ADP -> 2 methyl butanoic acid + ATP  (cytosol)
   Genes: k141_129_41

46. Isovaleryl coa phosphotransacetylation
   Isovaleryl-CoA + Phosphate -> CoA + Isovaleryl phosphate  (cytosol)
   Genes: k141_303_18

47. Isovaleryl p acyl kinase
   ADP + Isovaleryl phosphate -> 3 methylbutanoic acid + ATP  (cytosol)
   Genes: k141_129_41

48. Isobutyryl phosphotransacetylase
   Isobutyryl-CoA + Phosphate -> CoA + Isobutyryl phosphate  (cytosol)
   Genes: k141_303_18

49. Isobutyryl p acyl kinase
   ADP + Isobutyryl phosphate -> 2 methylpropanoic acid + ATP  (cytosol)
   Genes: k141_129_41

50. 2 methylpropanoic acid transport H symport
   2 methylpropanoic acid [cytosol] + H+ [cytosol] <-> 2 methylpropanoic acid [extracellular space] + H+ [extracellular space]

51. Shikimate kinase
   ATP + Shikimate -> ADP + Shikimate 5-phosphate + H+  (cytosol)
   Genes: k141_227_9

52. 3-phosphoshikimate 1-carboxyvinyltransferase
   Phosphoenolpyruvate + Shikimate 5-phosphate <-> 5-O-(1-Carboxyvinyl)-3-phosphoshikimate + Phosphate  (cytosol)
   Genes: k141_227_7

53. Chorismate synthase
   5-O-(1-Carboxyvinyl)-3-phosphoshikimate -> Chorismate + Phosphate  (cytosol)
   Genes: k141_227_5

54. Phenylpyruvate oxidation chemical
   O2 + Phenylpyruvate -> Benzaldehyde + H+ + Oxalate  (cytosol)

Subsystem: Amino Acid Metabolism